AGORA2 Staphylococcus aureus subsp aureus 21333: Glutamate metabolism
Organism: Staphylococcus aureus subsp aureus 21333
7 reactions and 8 genes.

- 1-Pyrroline-5-carboxylate + 2 H2O + NAD+ => L-glutamate + H+ + NADH in the cytosol. 1-pyrroline-5-carboxylate dehydrogenase (EC 1.5.1.12), encoded by SA21333_RS06000. MetaNetX MNXR69619.
- ATP + L-glutamate + Ammonium => ADP + L-glutamine + H+ + phosphate in the cytosol. Glutamine Synthetase (EC 6.3.1.2), encoded by 904767.3.83_18.peg. Rhea 16172; KEGG R00253; MetaNetX MNXR100024.
- 2 L-glutamate + NADP+ <=> 2-Oxoglutarate + L-glutamine + H+ + NADPH in the cytosol. L-Glutamate:NADP+ oxidoreductase (transaminating) (EC 1.4.1.13), encoded by SA21333_RS10995 and SA21333_RS11000. MetaNetX MNXR31609.
- 2-Oxoglutarate + D-alanine <=> D-Glutamate + Pyruvate in the cytosol. D-alanine transaminase (EC 2.6.1.21), encoded by SA21333_RS05600. MetaNetX MNXR629.
- D-Glutamate <=> L-glutamate in the cytosol. glutamate racemase (EC 5.1.1.3), encoded by 904767.3.2413.peg. MetaNetX MNXR31606.
- 2-Oxoglutarate + L-glutamine + H+ + NADH => 2 L-glutamate + NAD+ in the cytosol. glutamate synthase (NADH2) (EC 1.4.1.13), encoded by 904767.3.1377_2.peg or 904767.3.1378_1.peg. MetaNetX MNXR31608.
- L-Glutamate 5-semialdehyde + H2O + NAD+ => L-glutamate + 2 H+ + NADH in the cytosol. 1-pyrroline-5-carboxylate dehydrogenase (EC 1.5.1.12), encoded by SA21333_RS06000. MetaNetX MNXR32297.

Genes: SA21333_RS05600, 904767.3.83_18.peg, SA21333_RS10995, SA21333_RS11000, 904767.3.2413.peg, 904767.3.1377_2.peg, 904767.3.1378_1.peg, SA21333_RS06000